Nitrogen metabolism in Aeromonas hydrophila ML09 119
Subsystem of AGORA2 Aeromonas hydrophila ML09 119, a genome-scale metabolic model of Aeromonas hydrophila ML09 119, version 2.01. It holds 5 reactions and 4 genes.

reaction | equation | compartment | EC | gene rule | PMID
HAMNOR: NADH:hydroxylamine oxidoreductase | Water + Nicotinamide adenine dinucleotide + Ammonium ⇌ 2 proton + Hydroxylamine + Nicotinamide adenine dinucleotide - reduced | cytosol | - | WP_016349825.1 or AHML_RS05965 | -
NODOx: nitric oxide dioxygenase | Nicotinamide adenine dinucleotide - reduced + 2 Nitric oxide + 2 O2 → proton + Nicotinamide adenine dinucleotide + 2 Nitrate | cytosol | 1.14.12.17 | 1288394.3.690_87.peg | -
NTRARx: nitrate reductase NADH | proton + Nicotinamide adenine dinucleotide - reduced + Nitrate → Water + Nicotinamide adenine dinucleotide + Nitrite | cytosol | 1.7.1.1 | 1288394.3.3688_37.peg | -
NTRARy: nitrate reductase NADPH | proton + Nicotinamide adenine dinucleotide phosphate - reduced + Nitrate → Water + Nicotinamide adenine dinucleotide phosphate + Nitrite | cytosol | 1.7.1.3 | 1288394.3.3688_37.peg | -
NODOy: nitric oxide dioxygenase | Nicotinamide adenine dinucleotide phosphate - reduced + 2 Nitric oxide + 2 O2 → proton + Nicotinamide adenine dinucleotide phosphate + 2 Nitrate | cytosol | 1.14.12.17 | 1288394.3.690_87.peg | -

Genes: WP_016349825.1, AHML_RS05965, 1288394.3.690_87.peg, 1288394.3.3688_37.peg